One subsystem of SRR9221938.asm1 (Gibbons-Lab/2021_microbiome_course_data), a genome-scale metabolic model of an organism or community that the file does not name: 7 reactions and 10 genes.
The model file names no subsystems; reactions are grouped by the subsystem or pathway that their identifiers have in BiGG, VMH, KEGG or MetaCyc, so a group may be only a fragment of its pathway.

1. 2-dehydro-3-deoxy-phosphogluconate aldolase, EC 4.1.3.16, 4.1.3.42
   4 Hydroxy 2 oxoglutarate ⇌ Glyoxylate + Pyruvate  (cytosol)
   Genes: k141_107_4 or k141_204_27 or k141_55_8

2. Glyoxylate oxidase
   Glyoxylate + H2O + NAD+ → 2 H+ + NADH + Oxalate  (cytosol)
   Genes: k141_219_4 or k141_24_8

3. Serine-glyoxilate aminotransferase, EC 2.6.1.45
   Glyoxylate + L-Serine ⇌ Glycine + Hydroxypyruvate  (cytosol)

4. Glycine oxidase, EC 1.4.3.19, 1.4.3.3
   Glycine + H2O + O2 → Glyoxylate + Hydrogen peroxide + Ammonium  (cytosol)
   Genes: k141_204_72

5. Glycolate oxidase, EC 1.1.3.15
   Glycolate + O2 → Glyoxylate + Hydrogen peroxide  (cytosol)

6. (3R)-3-Hydroxybutanoyl-CoA hydro-lyase, EC 4.2.1.55
   (R)-3-Hydroxybutyryl-CoA ⇌ Crotonoyl-CoA + H2O  (cytosol)
   Genes: k141_195_38 or k141_197_38 or k141_62_36

7. Tartronate semialdehyde reductase (NADP)
   2-Hydroxy-3-oxopropanoate + H+ + NADPH → (R)-Glycerate + NADP+  (cytosol)
   Genes: k141_79_12

Genes: k141_107_4, k141_204_27, k141_55_8, k141_219_4, k141_24_8, k141_204_72, k141_195_38, k141_197_38, k141_62_36, k141_79_12

Subsystem: Glyoxylate and dicarboxylate metabolism